# Selenocompound metabolism - Synechococcus elongatus UTEX 2973
KEGG pathway syu00450
Organism: Synechococcus elongatus UTEX 2973 (Prokaryotes > Bacteria > Cyanobacteriota > Synechococcus)
Derived from the reference map by orthology, which does not show that the pathway is active here.
Class: Metabolism > Metabolism of other amino acids

Reactions
L-Selenocysteine => L-Alanine + Hydrogen selenide. L-Selenocysteine + Reduced acceptor <=> Hydrogen selenide + L-Alanine + Acceptor (R03599, EC 4.4.1.16). Catalysed by cysteine desulfurase / selenocysteine lyase: M744_14080, M744_07790.
Selenate => Adenylyl selenate. ATP + Selenate <=> Diphosphate + Adenylyl selenate (R04929, EC 2.7.7.4). Catalysed by sulfate adenylyltransferase: sat (M744_01540).
Selenohomocysteine => L-Selenomethionine. Selenohomocysteine + 5-Methyltetrahydropteroyltri-L-glutamate <=> L-Selenomethionine + Tetrahydropteroyltri-L-glutamate (R09365, EC 2.1.1.13). Catalysed by 5-methyltetrahydrofolate--homocysteine methyltransferase: M744_09745.
L-Selenomethionine => Selenomethionyl-tRNA(Met). ATP + L-Selenomethionine + tRNA(Met) <=> AMP + Diphosphate + Selenomethionyl-tRNA(Met) (R04773, EC 6.1.1.10). Catalysed by methionyl-tRNA synthetase: M744_10950.
Selenite => Hydrogen selenide. Hydrogen selenide + 3 NADP+ + 3 H2O <=> Selenite + 3 NADPH + 5 H+ (R03596, EC 1.8.1.9). Catalysed by thioredoxin reductase (NADPH): M744_13725.
Methylselenic acid => Methaneselenol. 2 NADPH + 2 H+ + Methylselenic acid <=> 2 NADP+ + 2 H2O + Methaneselenol (R09372, EC 1.8.1.9). Catalysed by thioredoxin reductase (NADPH): M744_13725.
